One subsystem of Lactobacillus gallinarum strain An153 (Tjmoutinho/Lactobacillus), a genome-scale metabolic model of Lactobacillus gallinarum: 7 reactions and 4 genes.
The model file names no subsystems; reactions are grouped by the subsystem or pathway that their identifiers have in BiGG, VMH, KEGG or MetaCyc, so a group may be only a fragment of its pathway.

1. N6-Acetyl-LL-2,6-diaminoheptanedioate amidohydrolase, EC 3.5.1.47
   H2O + N-acetyl-LL-2,6-diaminopimelate ⇌ Acetate + LL-2,6-Diaminopimelate  (cytosol)
   Genes: 52242_._5_._peg_._1839

2. LL-2,6-Diaminoheptanedioate 2-epimerase, EC 5.1.1.7
   LL-2,6-Diaminopimelate ⇌ meso-2,6-Diaminopimelate  (cytosol)
   Genes: 52242_._5_._peg_._1843

3. meso-2,6-diaminoheptanedioate carboxy-lyase (L-lysine-forming), EC 4.1.1.20
   H+ + meso-2,6-Diaminopimelate → CO2 + L-Lysine  (cytosol)
   Genes: 52242_._5_._peg_._1841

4. UDP-N-acetylmuramoyl-L-alanyl-D-glutamate:(L)-meso-2,6-diaminoheptanedioate gamma-ligase (ADP-forming), EC 6.3.2.13
   ATP + meso-2,6-Diaminopimelate + UDP-N-acetylmuramoyl-L-alanyl-D-glutamate → ADP + Phosphate + H+ + UDP-N-acetylmuramoyl-L-alanyl-D-gamma-glutamyl-meso-2-6-diaminopimelate  (cytosol)

5. UDP-N-acetylmuramoyl-L-alanyl-D-glutamyl-meso-2,6-diaminoheptanedioate:D-alanyl-D-alanine ligase(ADP-forming), EC 6.3.2.10, 6.3.2.15
   ATP + Ala-Ala + UDP-N-acetylmuramoyl-L-alanyl-D-gamma-glutamyl-meso-2-6-diaminopimelate → ADP + Phosphate + H+ + UDP-N-acetylmuramoyl-L-alanyl-D-glutamyl-6-carboxy-L-lysyl-D-alanyl- D-alanine  (cytosol)

6. rxn03012, EC 3.5.99.-
   L-2-Amino-6-oxopimelate → H2O + H+ + tetrahydrodipicolinate  (cytosol)

7. Acetyl-CoA:L-2,3,4,5-tetrahydrodipicolinate N2-acetyltransferase, EC 2.3.1.89
   H2O + Acetyl-CoA + tetrahydrodipicolinate ⇌ CoA + L-2-Acetamido-6-oxopimelate  (cytosol)
   Genes: 52242_._5_._peg_._1840

Subsystem: Lysine biosynthesis